Fructose and mannose metabolism in Staphylococcus aureus M1126
Subsystem of AGORA2 Staphylococcus aureus M1126, a genome-scale metabolic model of Staphylococcus aureus M1126, version 2.01. It holds 6 reactions and 6 genes.

- D-Fructose 1-phosphate <=> Dihydroxyacetone phosphate + D-Glyceraldehyde in the cytosol. D-Fructose 1-Phosphate D-Glyceraldehyde-3-Phosphate-Lyase (EC 4.1.2.13), encoded by WW7_RS14200. Rhea 30854; KEGG R02568; MetaNetX MNXR99460.
- ATP + D-Mannose => ADP + proton + D-Mannose 6-phosphate in the cytosol. Hexokinase (D-Mannose:ATP) (EC 2.7.1.1, 2.7.1.7), no gene assigned. Rhea 11031; KEGG R01326; MetaNetX MNXR95795.
- D-Mannose 6-phosphate <=> D-Fructose 6-phosphate in the cytosol. Mannose-6-Phosphate Isomerase (EC 5.3.1.8), encoded by WW7_RS16745 or WW7_RS14290. KEGG R01819; MetaNetX MNXR101382.
- D-Mannitol 1-phosphate + Nicotinamide adenine dinucleotide <=> D-Fructose 6-phosphate + proton + Nicotinamide adenine dinucleotide - reduced in the cytosol. mannitol-1-phosphate 5-dehydrogenase (EC 1.1.1.17), encoded by WW7_RS14345. MetaNetX MNXR83262.
- D-Mannose 1-phosphate <=> D-Mannose 6-phosphate in the cytosol. Phosphomannomutase (EC 5.4.2.8), encoded by WW7_RS15990. Rhea 11143; KEGG R01818; MetaNetX MNXR101729.
- ATP + D-Fructose => ADP + D-Fructose 6-phosphate + proton in the cytosol. Hexokinase (D-Fructose:ATP) (EC 2.7.1.1, 2.7.1.4), encoded by WW7_RS13755. KEGG R00867; MetaNetX MNXR100614.

Genes: WW7_RS14200, WW7_RS13755, WW7_RS14345, WW7_RS16745, WW7_RS14290, WW7_RS15990